Tropane, piperidine and pyridine alkaloid biosynthesis in Burkholderia pseudomallei (strain 1106a)
Subsystem of Path2Models BMID000000140628, a genome-scale metabolic model of Burkholderia pseudomallei (strain 1106a). It holds 2 reactions and 9 genes.
The model assigns no subsystems; reactions are grouped by the KEGG pathway of their KEGG reaction, so a group may be only a fragment of its pathway. Arrows are two-way because the pipeline did not curate directions.

1. L-Phenylalanine:2-oxoglutarate aminotransferase (MNXR32168_i), EC 2.6.1.1, 2.6.1.24, 2.6.1.42, 2.6.1.5, 2.6.1.57, 2.6.1.58, 2.6.1.60, 2.6.1.7, 2.6.1.9
   2-oxoglutarate + L-phenylalanine <=> keto-phenylpyruvate + L-glutamate  (intracellular)
   Genes: BURPS1106A_A0506 or BURPS1106A_A1111 or BURPS1106A_A2971 or BURPS1106A_0582 or BURPS1106A_2013 or BURPS1106A_3723 or MetaCyc_GHVF_4592_MONOMER or MetaCyc_GHVF_5195_MONOMER or MetaCyc_GHVF_7053_MONOMER

2. L-phenylalanine:pyruvate aminotransferase (MNXR8072_i), EC 2.6.1.58
   pyruvate + L-phenylalanine <=> keto-phenylpyruvate + L-alanine zwitterion  (intracellular)
   Genes: BURPS1106A_0582 or BURPS1106A_2013 or BURPS1106A_3723 or BURPS1106A_A0506 or BURPS1106A_A1111 or BURPS1106A_A2971